Histidine metabolism in Escherichia coli 1 2264
Subsystem of AGORA2 Escherichia coli 1 2264, a genome-scale metabolic model of Escherichia coli 1 2264, version 2.01. It holds 16 reactions and 19 genes.

1. ATP phosphoribosyltransferase, EC 2.4.2.17
   ATP + 5-Phospho-alpha-D-ribose 1-diphosphate → Diphosphate + 1-(5-Phosphoribosyl)-ATP  (cytosol)
   Genes: 869675.4.1134_1.peg

2. phosphoribosyl-ATP pyrophosphatase, EC 3.6.1.31
   H2O + 1-(5-Phosphoribosyl)-ATP → H+ + Diphosphate + 1-(5-Phosphoribosyl)-AMP  (cytosol)
   Genes: 869675.4.1141_5_4.peg

3. phosphoribosyl-AMP cyclohydrolase, EC 3.5.4.19
   H2O + 1-(5-Phosphoribosyl)-AMP → 1-(5-Phosphoribosyl)-5-[(5-phosphoribosylamino)methylideneamino]imidazole-4-carboxamide  (cytosol)
   Genes: 869675.4.1141_5_4.peg

4. 1-(5-phosphoribosyl)-5-[(5-phosphoribosylamino)methylideneamino)imidazole-4-carboxamide isomerase, EC 5.3.1.16
   1-(5-Phosphoribosyl)-5-[(5-phosphoribosylamino)methylideneamino]imidazole-4-carboxamide ⇌ 5-[(5-phospho-1-deoxyribulos-1-ylamino)methylideneamino]-1-(5-phosphoribosyl)imidazole-4-carboxamide  (cytosol)
   Genes: 869675.4.1139_6.peg

5. Imidazole-glycerol-3-phosphate synthase, EC 2.4.2.-
   L-glutamine + 5-[(5-phospho-1-deoxyribulos-1-ylamino)methylideneamino]-1-(5-phosphoribosyl)imidazole-4-carboxamide → 5-Amino-1-(5-Phospho-D-ribosyl)imidazole-4-carboxamide + D-erythro-1-(Imidazol-4-yl)glycerol 3-phosphate + L-glutamate + H+  (cytosol)
   Genes: 869675.4.1138_7.peg

6. imidazoleglycerol-phosphate dehydratase, EC 4.2.1.19
   D-erythro-1-(Imidazol-4-yl)glycerol 3-phosphate → H2O + 3-(Imidazol-4-yl)-2-oxopropyl phosphate  (cytosol)
   Genes: 869675.4.1137_11_8.peg

7. Histidinol-phosphate aminotransferase (EC 2.6.1.9)
   2-Oxoglutarate + L-Histidinol phosphate ⇌ L-glutamate + 3-(Imidazol-4-yl)-2-oxopropyl phosphate  (cytosol)
   Genes: 869675.4.1136_9.peg

8. formimidoylglutamase, EC 3.5.3.8
   N-Formimidoyl-L-glutamate + H2O + H+ → Formamide + L-glutamate  (cytosol)
   Genes: EC12264_RS08930

9. histidinol-phosphatase, EC 3.1.3.15
   H2O + L-Histidinol phosphate → L-Histidinol + phosphate  (cytosol)
   Genes: 869675.4.1137_11_8.peg

10. histidinol dehydrogenase, EC 1.1.1.23
   H2O + L-Histidinol + 2 NAD+ → 3 H+ + L-histidine + 2 NADH  (cytosol)
   Genes: 869675.4.1135_15.peg

11. Histidine Decarboxylase, EC 4.1.1.22, 4.1.1.28
   H+ + L-histidine → CO2 + Histamine  (cytosol)
   Genes: EC12264_RS09175 or WP_001005579.1

12. L-histidinol:NAD+ oxidoreductase
   L-Histidinol + NAD+ ⇌ H+ + L-Histidinal + NADH  (cytosol)
   Genes: (WP_001367224.1 or EC12264_RS19980) or (EC12264_RS19980 or WP_001367224.1)

13. L-histidinal:NAD+ oxidoreductase
   H2O + L-Histidinal + NAD+ → 2 H+ + L-histidine + NADH  (cytosol)
   Genes: (WP_001367224.1 or EC12264_RS19980) or (EC12264_RS19980 or WP_001367224.1)

14. Imidazole Acetaldeyde Dehydrogenase, EC 1.2.1.3
   H2O + imidazole-4-acetaldehyde + NAD+ → 2 H+ + imidazol-4-ylacetate + NADH  (cytosol)
   Genes: WP_000183978.1 or WP_001075690.1 or WP_000153502.1 or WP_000115948.1 or WP_001065574.1

15. iad[c] amidohydrolase, EC 3.5.1.4
   H2O + Indole-3-acetamide → indole-3-acetate + Ammonium  (cytosol)
   Genes: EC12264_RS20635

16. N-Formyl-L-aspartate amidohydrolase
   H2O + N-Formyl-L-aspartate ⇌ L-aspartate + Formate  (cytosol)
   Genes: EC12264_RS10880